A KEGG organism pathway
Organism: Haemophilus influenzae F3031 (nontypeable) (Prokaryotes > Bacteria > other Gammaproteobacteria > Haemophilus)
Genes are placed on KEGG's reference pathway by orthology. The organism may not use every step.

[Genes]
HIBPF_18190: RNA polymerase, beta subunit [K03043; EC 2.7.7.6]
HIBPF_18200: DNA-directed RNA polymerase beta' chain [K03046; EC 2.7.7.6]
HIBPF_15080: RNA polymerase, alpha subunit [K03040; EC 2.7.7.6]
HIBPF_20630: DNA-directed RNA polymerase omega subunit [K03060; EC 2.7.7.6]

This pathway is RNA polymerase - Haemophilus influenzae F3031 (nontypeable).
KEGG pathway hif03020
Class: Genetic Information Processing > Transcription
